1921510.0 (lanl/friendlyNets): Valine, leucine and isoleucine degradation
Organism: Tardibacter chloracetimidivorans
18 reactions and 43 genes.
The model file names no subsystems; reactions are grouped by the subsystem or pathway that their identifiers have in BiGG, VMH, KEGG or MetaCyc, so a group may be only a fragment of its pathway.

reaction | equation | compartment | EC | gene rule | PMID
rxn02933_c0: (2S,3S)-3-hydroxy-2-methylbutanoyl-CoA:NAD+ oxidoreductase | 2-methyl-3-hydroxy-butyryl-CoA + NAD ⇌ 2-Methylacetoacetyl-CoA + NADH + H+ | cytosol | 1.1.1.178, 1.1.1.35 | WP_072597589.1 | -
rxn00676_c0: acetyl-CoA:propanoyl-CoA 2-C-acetyltransferase | Acetyl-CoA + Propionyl-CoA ⇌ CoA + 2-Methylacetoacetyl-CoA | cytosol | 2.3.1.16, 2.3.1.9 | WP_072597516.1 or WP_072595602.1 or WP_072596244.1 or WP_072597670.1 or WP_072597694.1 or WP_072596932.1 or WP_072597590.1 or WP_072597700.1 or WP_072598501.1 | -
rxn01925_c0: 2-methylpropanoyl-CoA:enzyme N6-(dihydrolipoyl)lysine S-(2-methylpropanoyl)transferase | Dihydrolipoamide + Isobutyryl-CoA ⇌ CoA + S-(2-Methylpropionyl)-dihydrolipoamide | cytosol | 2.3.1.168 | WP_072596346.1 or WP_072597597.1 | -
rxn07431_c0: rxn07431 | Lipoamide + 2-Methyl-1-hydroxypropyl-TPP ⇌ TPP + S-(2-Methylpropionyl)-dihydrolipoamide | cytosol | 1.2.4.4 | (WP_072597598.1 or WP_072598611.1) and (WP_072596347.1 or WP_072597599.1) | -
rxn07434_c0: rxn07434 | 3MOP + TPP + H+ → 2-Methyl-1-hydroxybutyl-TPP + CO2 | cytosol | 1.2.4.4 | (WP_072597598.1 or WP_072598611.1) and (WP_072596347.1 or WP_072597599.1) | -
rxn07435_c0: rxn07435 | Lipoamide + 2-Methyl-1-hydroxybutyl-TPP ⇌ S-(2-Methylbutanoyl)-dihydrolipoamide-E + TPP | cytosol | 1.2.4.4 | (WP_072597598.1 or WP_072598611.1) and (WP_072596347.1 or WP_072597599.1) | -
rxn07433_c0: rxn07433 | 3-Methyl-1-hydroxybutyl-TPP + Lipoamide ⇌ S-(3-Methylbutanoyl)-dihydrolipoamide-E + TPP | cytosol | 1.2.4.4 | (WP_072597598.1 or WP_072598611.1) and (WP_072596347.1 or WP_072597599.1) | -
rxn07430_c0: rxn07430 | TPP + H+ + 3-Methyl-2-oxobutanoate → CO2 + 2-Methyl-1-hydroxypropyl-TPP | cytosol | 1.2.4.4 | (WP_072597598.1 or WP_072598611.1) and (WP_072596347.1 or WP_072597599.1) | -
rxn07432_c0: rxn07432 | TPP + H+ + 4MOP → CO2 + 3-Methyl-1-hydroxybutyl-TPP | cytosol | 1.2.4.4 | (WP_072597598.1 or WP_072598611.1) and (WP_072596347.1 or WP_072597599.1) | -
rxn06586_c0: 3-methylbutanoyl-CoA:enzyme N6-(dihydrolipoyl)lysine S-(3-methylbutanoyl)transferase | Dihydrolipoamide + Isovaleryl-CoA ⇌ CoA + S-(3-Methylbutanoyl)-dihydrolipoamide-E | cytosol | 2.3.1.168 | WP_072596346.1 or WP_072597597.1 | -
rxn06335_c0: (S)-2-methylbutanoyl-CoA:enzyme N6-(dihydrolipoyl)lysine S-(2-methylbutanoyl)transferase | Dihydrolipoamide + 2-Methylbutyryl-CoA ⇌ CoA + S-(2-Methylbutanoyl)-dihydrolipoamide-E | cytosol | 2.3.1.168 | WP_072596346.1 or WP_072597597.1 | -
rxn01045_c0: L-Valine:NAD+ oxidoreductase(deaminating) | L-Valine + H2O + NAD ⇌ NADH + NH3 + H+ + 3-Methyl-2-oxobutanoate | cytosol | 1.4.1.-, 1.4.1.23, 1.4.1.9 | WP_072597840.1 | -
rxn02949_c0: (S)-3-Hydroxyisobutyryl-CoA hydro-lyase | Methacrylyl-CoA + H2O ⇌ (S)-3-Hydroxyisobutyryl-CoA | cytosol | 4.2.1.17 | WP_072598006.1 or WP_072596208.1 or WP_072597705.1 or WP_072597589.1 or WP_072597579.1 or WP_072598167.1 or WP_072598529.1 or WP_072596282.1 or WP_072596959.1 or WP_072597671.1 or WP_072596235.1 or WP_072596250.1 or WP_072596910.1 or WP_072596926.1 or WP_072596886.1 or WP_072597711.1 or WP_072596226.1 or WP_072598092.1 or WP_072597699.1 or WP_072597691.1 | -
rxn03433_c0: (S)-3-Hydroxyisobutyryl-CoA hydrolase | (S)-3-Hydroxyisobutyryl-CoA + H2O → 3-Hydroxyisobutyrate + CoA + H+ | cytosol | 3.1.2.4 | WP_072598851.1 or WP_072598091.1 or WP_072597495.1 | -
rxn00804_c0: L-leucine:NAD+ oxidoreductase(deaminating) | H2O + NAD + L-Leucine ⇌ 4MOP + NADH + NH3 + H+ | cytosol | 1.4.1.9 | WP_072597840.1 | -
rxn02934_c0: (2S,3S)-3-Hydroxy-2-methylbutanoyl-CoA hydro-liase | 2-methyl-3-hydroxy-butyryl-CoA ⇌ H2O + Tiglyl-CoA | cytosol | 4.2.1.17 | WP_072598006.1 or WP_072596208.1 or WP_072597705.1 or WP_072597589.1 or WP_072597579.1 or WP_072598167.1 or WP_072598529.1 or WP_072596282.1 or WP_072596959.1 or WP_072597671.1 or WP_072596235.1 or WP_072596250.1 or WP_072596910.1 or WP_072596926.1 or WP_072596886.1 or WP_072597711.1 or WP_072596226.1 or WP_072598092.1 or WP_072597699.1 or WP_072597691.1 | -
rxn02866_c0: 3-Methylbutanoyl-CoA:(acceptor) 2,3-oxidoreductase | Dimethylacryloyl-CoA + FADH2 → Isovaleryl-CoA + FAD + H+ | cytosol | 1.3.8.4, 1.3.99.10, 1.3.99.3 | WP_072597479.1 or WP_072596973.1 | -
rxn02889_c0: 3-Methylcrotonoyl-CoA:carbon-dioxide ligase (ADP-forming) | ATP + H2CO3 + Dimethylacryloyl-CoA → 3-Methylglutaconyl-CoA + ADP + Phosphate + H+ | cytosol | 6.4.1.4 | WP_072596971.1 or WP_072596972.1 | -